workspaceWorkingMsiModel25Aug (franciscozorrilla/Chalmers-iGEM2018): Propanoate metabolism
Organism: an organism or community that the file does not name
10 reactions.

reaction | equation | compartment | EC | gene rule | PMID
HMR_3212 | m01802c + m02774c <=> m01265m + m01803c | several | 1.3.99.3 | - | -
HMR_4105 | m02444c => m01261c + m01596c | several | 4.1.1.9 | - | -
HMR_4331 | m01334c + m02774c <=> m01597c + m02775c | several | 6.2.1.1, 6.2.1.17 | - | -
HMR_0153 | m01334c + m02759c + m02774c <=> m01371c + m01597c + m02772c | several | 3.1.2.2, 6.2.1.1, 6.2.1.17 | - | -
HMR_4459 | m01371c + m02772c <=> m02759c + m02775c | several | 6.2.1.1, 6.2.1.17 | - | -
HMR_4282 | m00900m + m01597c + m02552c => m01261c + m01596c + m02039c + m02553c | several | 1.2.1.18, 1.2.1.27 | - | -
3-Oxopropionyl Coenzyme A:NAD+ Oxidoreductase | m02039c + m02444c + m02555c => m02040c + m02554c + m03168m | several | - | - | -
HMR_4741 | m00799m + m02040c => m01597c + m02142m | several | 3.1.2.4 | - | -
HMR_4497 | m02142m + m02552c => m00900m + m02039c + m02553c | several | 1.1.1.59 | - | -
HMR 9804 | m02039c + m02555c + m03168m <=> m00799m + m02554c | several | 1.1.1.- | - | -